AGORA2 Fusobacterium nucleatum subsp animalis 7 1: Thiamine metabolism
Organism: Fusobacterium nucleatum subsp animalis 7 1
10 reactions and 14 genes.

1. 4-amino-5-hydroxymethyl-2-methylpyrimidine synthetase (AHMMPS)
   5-amino-1-(5-phospho-D-ribosyl)imidazole + H2O -> 4-Amino-5-hydroxymethyl-2-methylpyrimidine + glycolaldehyde + 0.5 O2 + phosphate  (cytosol)
   Genes: 457405.3.peg.2363
   MetaNetX MNXR80464

2. hydroxymethylpyrimidine kinase (ATP) (HMPK1), EC 2.7.1.49
   4-Amino-5-hydroxymethyl-2-methylpyrimidine + ATP -> 4-Amino-2-methyl-5-phosphomethylpyrimidine + ADP + H+  (cytosol)
   Genes: 457405.3.peg.2361
   MetaNetX MNXR2985

3. phosphomethylpyrimidine kinase (PMPK), EC 2.7.4.7
   4-Amino-2-methyl-5-phosphomethylpyrimidine + ATP -> 2-Methyl-4-amino-5-hydroxymethylpyrimidine diphosphate + ADP  (cytosol)
   Genes: 457405.1.2364_18.peg
   MetaNetX MNXR69768

4. thiamine-phosphate diphosphorylase (TMPPP), EC 2.5.1.3
   2-Methyl-4-amino-5-hydroxymethylpyrimidine diphosphate + 4-Methyl-5-(2-phosphoethyl)-thiazole + H+ -> Diphosphate + Thiamin monophosphate  (cytosol)
   Genes: 457405.3.peg.2362 and 457405.3.peg.2368
   MetaNetX MNXR55960

5. Thiamine-phosphate diphosphorylase (TMPPP_1)
   2-Methyl-4-amino-5-hydroxymethylpyrimidine diphosphate + 4-Methyl-5-[2-(phosphonooxy)ethyl]-1,3-thiazole-2-carboxylate + 2 H+ <-> CO2 + Diphosphate + Thiamin monophosphate  (cytosol)
   Genes: 457405.1.2365_5.peg

6. 4-amino-2-methyl-5-phosphomethylpyrimidine synthetase (AMPMS2)
   5-amino-1-(5-phospho-D-ribosyl)imidazole + H2O + NAD+ -> 4-Amino-2-methyl-5-phosphomethylpyrimidine + 2 Formate + 3 H+ + NADH  (cytosol)
   Genes: 457405.3.peg.2363
   MetaNetX MNXR68362

7. 4-amino-2-methyl-5-phosphomethylpyrimidine synthetase (AMPMS3)
   5-amino-1-(5-phospho-D-ribosyl)imidazole + S-Adenosyl-L-methionine -> 4-Amino-2-methyl-5-phosphomethylpyrimidine + carbon monoxide + 5-Deoxyadenosine + Formate + 2 H+ + L-methionine  (cytosol)
   Genes: 457405.1.2366_16.peg

8. Thiazole synthase (DXYTST)
   1-deoxy-D-xylulose 5-phosphate + Iminoglycine + Thiocarboxy-[ThiS protein] <-> 2-[(2R,5Z)-2-Carboxy-4-methylthiazol-5(2H)-ylidene]ethyl phosphate + 2 H2O + H+ + [ThiS protein]  (cytosol)
   Genes: 457405.1.2369.peg

9. thiazole phosphate synthesis (THZPSN)
   ATP + L-cysteine + 1-deoxy-D-xylulose 5-phosphate + L-tyrosine -> 4-Hydroxy-benzyl alcohol + 4-Methyl-5-(2-phosphoethyl)-thiazole + L-alanine + AMP + CO2 + H2O + H+ + Diphosphate  (cytosol)
   Genes: 457405.3.peg.2335 and 457405.3.peg.2364 and 457405.3.peg.2365 and 457405.3.peg.2366 and 457405.3.peg.2367
   MetaNetX MNXR69971

10. Thiamin Pyrophosphokinase (Ec 2.7.6.2) (TMDPK)
   ATP + Thiamin -> AMP + H+ + Thiamine diphosphate  (cytosol)
   Genes: 457405.3.peg.461
   KEGG R00619; MetaNetX MNXR104886

Genes: 457405.3.peg.2363, 457405.1.2366_16.peg, 457405.1.2369.peg, 457405.3.peg.2361, 457405.1.2364_18.peg, 457405.3.peg.2335, 457405.3.peg.2364, 457405.3.peg.2365, 457405.3.peg.2366, 457405.3.peg.2367, 457405.3.peg.461, 457405.3.peg.2362, 457405.3.peg.2368, 457405.1.2365_5.peg